blankName (saracardoso/Metabolic_Models): Sphingolipid metabolism
Organism: Homo sapiens
120 reactions and 134 genes.

1. MAR00738, EC 2.3.1.50
   H+ + palmitoyl-CoA + serine -> 3-dehydrosphinganine + CO2 + CoA  (cytosol)
   Genes: SPTLC1 and SPTLC2 and SPTLC3
   Evidence: PMID 17023427, 9363775, 17331073, 11242114, 10722674, 12704216, 1317856

2. MAR00741, EC 1.1.1.102
   3-dehydrosphinganine + H+ + NADPH -> NADP+ + sphinganine  (cytosol)
   Genes: KDSR
   Evidence: PMID 15328338, 1317856

3. MAR00744, EC 2.7.1.91
   ATP + sphinganine -> ADP + H+ + sphinganine-1-phosphate  (cytosol)
   Genes: SPHK2 or DBP or SPHK1
   Evidence: PMID 10947957, 10751414, 10802064, 11410609, 2061324

4. MAR00746, EC 3.1.3.4
   H2O + sphinganine-1-phosphate -> Pi + sphinganine  (cytosol)
   Genes: PLPP1 or LPIN2 or LPIN3 or LPIN1 or PLPP2 or PLPP3
   Evidence: PMID 12411432, 12815058, 7575445 Closed in the default model.

5. MAR00750, EC 2.3.1.24
   sphinganine + acyl-CoA pool -> CoA + dihydroceramide pool + H+  (cytosol)
   Genes: CERS4 or CERS5 or CERS2 or CERS3 or CERS6 or CERS1
   Evidence: PMID 16793762, 16100120, 18165233, 1317856, 9655376 Closed in the default model.

6. MAR00753, EC 3.5.1.23
   dihydroceramide pool + H2O <-> sphinganine + fatty acid pool  (cytosol)
   Genes: ACER3 or ASAH1 or ACER1 or ACER2 or ASAH2
   Evidence: PMID 12133002, 4475632, 5810070

7. MAR00754, EC 1.14.-.-
   dihydroceramide pool + H+ + NADPH + O2 -> ceramide pool + 2 H2O + NADP+  (cytosol)
   Genes: DEGS1 or DEGS2
   Evidence: PMID 11937514, 9188692, 16137923, 9312549, 9677340, 8449895, 10880336, 10722759, 11937514, 8449895, 11937514, 10722759, 11937514, 8449895, 10880336, 10722759, 10880336 Closed in the default model.

8. MAR00736, EC 2.7.8.27
   ceramide pool + PC-LD pool -> 1,2-diacylglycerol-LD-PC pool + SM pool  (cytosol)
   Genes: SGMS2 or SGMS1
   Evidence: PMID 17449912, 14685263, 19233134, 4339164, 4817756, 17982138

9. MAR00795, EC 3.1.4.12
   H2O + SM pool -> ceramide pool + H+ + phosphocholine  (cytosol)
   Genes: SMPD3 or SMPD2 or SMPD4 or SMPD1 or ENPP7
   Evidence: PMID 10823942, 12885774, 37279 Closed in the default model.

10. MAR00758, EC 2.3.1.24
   ceramide pool + CoA + H+ -> sphingosine + acyl-CoA pool  (cytosol)
   Genes: CERS4 or CERS5 or CERS2 or CERS3 or CERS6 or CERS1
   Evidence: PMID 17713573, 1317856, 9655376

11. MAR00773, EC 2.7.1.91
   ATP + sphingosine -> ADP + H+ + sphingosine-1-phosphate  (cytosol)
   Genes: SPHK2 or DBP or SPHK1
   Evidence: PMID 10947957, 10751414, 10802064, 11410609, 2061324

12. MAR00775, EC 3.1.3.4
   H2O + sphingosine-1-phosphate -> Pi + sphingosine  (cytosol)
   Genes: PLPP1 or LPIN2 or LPIN3 or LPIN1 or PLPP2 or PLPP3
   Evidence: PMID 9705349 Closed in the default model.

13. MAR00779, EC 4.1.2.27
   sphingosine-1-phosphate -> ethanolamine-phosphate + hexadecenal  (cytosol)
   Genes: SGPL1
   Evidence: PMID 18558101, 11018465, 2061324, 5432798 Closed in the default model.

14. MAR00748, EC 4.1.2.27
   ethanolamine-phosphate + hexadecanal -> sphinganine-1-phosphate  (cytosol)
   Genes: SGPL1
   Evidence: PMID 8558101, 11018465, 2061324, 5432798 Closed in the default model.

15. MAR00781, EC 1.3.1.27
   H+ + hexadecenal + NADPH -> hexadecanal + NADP+  (cytosol) Closed in the default model.

16. MAR00760, EC 2.7.1.138
   ATP + ceramide pool -> ADP + ceramide-1P pool + H+  (cytosol)
   Genes: CERK
   Evidence: PMID 11956206 Closed in the default model.

17. MAR00767, EC 3.1.3.4
   ceramide-1P pool + H2O -> ceramide pool + Pi  (cytosol)
   Genes: PLPP1 or LPIN2 or PLPPR2 or PLPPR4 or PLPPR3 or LPIN3 or LPIN1 or PLPP2 or PLPP5 or PLPP3 or PLPP4
   Evidence: PMID 8403799 Closed in the default model.

18. MAR00761, EC 2.4.1.80
   ceramide pool + UDP-glucose -> glucosylceramide pool + H+ + UDP  (cytosol)
   Genes: UGCG
   Evidence: PMID 10856719 Closed in the default model.

19. MAR00762, EC 3.2.1.45
   glucosylceramide pool + H2O -> ceramide pool + glucose  (cytosol)
   Genes: GBA2 or GBA1 or GBA3
   Evidence: PMID 12133002, 4475632, 5810070 Closed in the default model.

20. Ceramide Diffusion
   ceramide pool [extracellular] <-> ceramide pool [cytosol]

21. MAR08245
   H2O + SM pool -> sphingosylphosphorylcholine + fatty acid pool  (cytosol) Closed in the default model.

22. MAR08246, EC 3.1.4.12
   H2O + sphingosylphosphorylcholine -> H+ + phosphocholine + sphingosine  (cytosol)
   Genes: SMPD3 or SMPD2 or SMPD4 or SMPD1 or ENPP7 Closed in the default model.

23. MAR08219
   dihydroceramide pool + NADP+ -> ceramide pool + H+ + NADPH  (cytosol)
   Genes: DEGS1 or DEGS2

24. MAR08220
   dihydroceramide pool + FAD -> ceramide pool + FADH2  (cytosol)
   Genes: DEGS1 or DEGS2 Closed in the default model.

25. RE2675C
   dihydroceramide pool + H+ + NADH + O2 -> ceramide pool + 2 H2O + NAD+  (cytosol)
   Evidence: PMID 10722759, 10880336, 11937514, 8449895 Closed in the default model.

26. MAR00763, EC 2.7.8.3
   CDP-choline + ceramide pool -> CMP + H+ + SM pool  (endoplasmic reticulum)
   Evidence: PMID 10856719, 13610834 Closed in the default model.

27. MAR00783, EC 3.1.3.4
   H2O + sphingosine-1-phosphate -> Pi + sphingosine  (extracellular)
   Genes: PLPP1 or PLPP2 or PLPP3
   Evidence: PMID 9705349 Closed in the default model.

28. MAR08147, EC 2.4.1.-
   glucosylceramide pool + UDP-galactose -> H+ + LacCer pool + UDP  (Golgi apparatus)
   Genes: B3GNT3 Closed in the default model.

29. MAR08148, EC 2.4.1.228
   LacCer pool + UDP-galactose -> globotriaosylceramide + H+ + UDP  (Golgi apparatus)
   Genes: A4GALT

30. MAR08149, EC 2.4.1.79
   globotriaosylceramide + UDP-N-acetyl-D-galactosamine -> globoside + H+ + UDP  (Golgi apparatus)
   Genes: B3GALNT1

31. MAR08150, EC 2.4.1.-
   globoside + UDP-galactose -> galactosylgloboside + H+ + UDP  (Golgi apparatus)
   Genes: B3GALT5

32. MAR08151, EC 2.4.1.-
   galactosylgloboside + UDP-N-acetylglucosamine -> glcnac-gal-globoside + H+ + UDP  (Golgi apparatus)
   Genes: B3GNT3 Closed in the default model.

33. MAR08152, EC 2.4.1.-
   glcnac-gal-globoside + UDP-galactose -> gal-glcnac-gal-globoside + H+ + UDP  (Golgi apparatus)
   Genes: B3GNT3 Closed in the default model.

34. MAR08155, EC 2.4.99.4
   CMP-N-acetylneuraminate + galactosylgloboside -> CMP + H+ + sialyl-galactosylgloboside  (Golgi apparatus)
   Genes: ST3GAL1 or ST3GAL4 or ST3GAL2 Closed in the default model.

35. MAR08156, EC 2.4.99.-
   CMP-N-acetylneuraminate + sialyl-galactosylgloboside -> CMP + H+ + sialyl(1,3)-sialyl(2,6)-galactosylgloboside  (Golgi apparatus)
   Genes: ST6GALNAC2 Closed in the default model.

36. MAR08159, EC 2.4.99.-
   CMP-N-acetylneuraminate + sialyl-galactosylgloboside -> CMP + H+ + sialyl(2,3)-sialyl(2,6)-galactosylgloboside  (Golgi apparatus)
   Genes: ST6GALNAC2 Closed in the default model.

37. MAR08162, EC 2.4.99.8
   CMP-N-acetylneuraminate + sialyl-galactosylgloboside -> CMP + disialylgalactosylgloboside + H+  (Golgi apparatus)
   Genes: ST8SIA1 Closed in the default model.

38. MAR08221, EC 2.4.1.69
   galactosylgloboside + GDP-L-fucose -> fucosyl-galactosylgloboside + GDP + H+  (Golgi apparatus)
   Genes: FUT1 or FUT2

39. MAR08194, EC 2.4.1.-
   globoside + N-acetylgalactosamine -> beta-GalNAc-globoside + H2O  (Golgi apparatus)
   Genes: B3GNT3 Closed in the default model.

40. MAR08198, EC 2.4.1.88
   globoside + UDP-N-acetyl-D-galactosamine -> alpha-GalNAc-globoside + H+ + UDP  (Golgi apparatus)
   Genes: GBGT1 Closed in the default model.

41. MAR08249, EC 2.4.1.-
   globotriaosylceramide + UDP-galactose -> galthcrm heparan sulfate + H+ + UDP  (Golgi apparatus)
   Genes: B3GNT3 Closed in the default model.

42. MAR08250, EC 2.4.1.-
   galthcrm heparan sulfate + UDP-galactose -> galgalthcrm heparan sulfate + H+ + UDP  (Golgi apparatus)
   Genes: B3GNT3 Closed in the default model.

43. MAR08251, EC 2.4.1.-
   galgalthcrm heparan sulfate + UDP-galactose -> galgalgalthcrm heparan sulfate + H+ + UDP  (Golgi apparatus)
   Genes: B3GNT3 Closed in the default model.

44. MAR08165, EC 2.4.1.92
   LacCer pool + UDP-N-acetyl-D-galactosamine -> GA2 + H+ + UDP  (Golgi apparatus)
   Genes: B4GALNT1 Closed in the default model.

45. MAR08166, EC 2.4.1.62
   GA2 + UDP-galactose -> GA1 + H+ + UDP  (Golgi apparatus)
   Genes: B3GALT4

46. MAR08167, EC 2.4.99.4
   CMP-N-acetylneuraminate + GA1 -> CMP + GM1b + H+  (Golgi apparatus)
   Genes: ST3GAL1 or ST3GAL4 or ST3GAL2

47. MAR08168, EC 2.4.99.-, 2.4.99.7
   CMP-N-acetylneuraminate + GM1b -> CMP + GD1alpha + H+  (Golgi apparatus)
   Genes: ST6GALNAC5 or ST6GALNAC4 or ST6GALNAC6 or ST6GALNAC3 Closed in the default model.

48. MAR08169, EC 2.4.99.-
   CMP-N-acetylneuraminate + GD1alpha -> CMP + GT1aalpha + H+  (Golgi apparatus)
   Genes: ST6GALNAC2 Closed in the default model.

49. MAR08170, EC 2.4.99.-
   CMP-N-acetylneuraminate + GT1aalpha -> CMP + GQ1balpha + H+  (Golgi apparatus)
   Genes: ST6GALNAC2

50. MAR08171, EC 2.4.99.-
   CMP-N-acetylneuraminate + GM1b -> CMP + GD1c + H+  (Golgi apparatus)
   Genes: ST8SIA5
   Evidence: PMID 9199191

51. MAR08172, EC 2.4.99.-
   CMP-N-acetylneuraminate + GA2 -> CMP + GM2alpha + H+  (Golgi apparatus)
   Genes: ST6GALNAC2 Closed in the default model.

52. MAR08173, EC 2.4.1.-
   GM2alpha + UDP-galactose -> GM1alpha + H+ + UDP  (Golgi apparatus)
   Genes: B3GNT3 Closed in the default model.

53. MAR08174, EC 2.4.99.-
   CMP-N-acetylneuraminate + GM1alpha -> CMP + GD1beta + H+  (Golgi apparatus)
   Genes: ST6GALNAC2 Closed in the default model.

54. MAR08184, EC 2.4.99.9
   CMP-N-acetylneuraminate + LacCer pool -> CMP + GM3 + H+  (Golgi apparatus)
   Genes: ST3GAL5

55. MAR08179
   CMP-N-acetylneuraminate + GM3 -> CMP + GD3 + H+  (Golgi apparatus)
   Genes: ST8SIA1

56. MAR08180, EC 2.4.99.-
   CMP-N-acetylneuraminate + GD3 -> CMP + GT3 + H+  (Golgi apparatus)
   Genes: ST8SIA5
   Evidence: PMID 9199191

57. MAR08192, EC 2.4.1.92
   GT3 + UDP-N-acetyl-D-galactosamine -> GT2 + H+ + UDP  (Golgi apparatus)
   Genes: B4GALNT1

58. MAR08187, EC 2.4.1.62
   GT2 + UDP-galactose -> GT1c + H+ + UDP  (Golgi apparatus)
   Genes: B3GALT4

59. MAR08176, EC 2.4.99.-
   CMP-N-acetylneuraminate + GT1c -> CMP + GQ1c + H+  (Golgi apparatus)
   Genes: ST6GALNAC2

60. MAR08177, EC 2.4.99.-
   CMP-N-acetylneuraminate + GQ1c -> CMP + GP1c + H+  (Golgi apparatus)
   Genes: ST8SIA5
   Evidence: PMID 1606358 Closed in the default model.

61. MAR08183, EC 2.4.99.-
   CMP-N-acetylneuraminate + GQ1c -> CMP + GP1calpha + H+  (Golgi apparatus)
   Genes: ST8SIA5

62. MAR08228
   acetyl-CoA + GT3 -> 9-O-acetylated-GT3 + CoA  (Golgi apparatus)
   Genes: SLC33A1 Closed in the default model.

63. MAR08191, EC 2.4.1.92
   GD3 + UDP-N-acetyl-D-galactosamine -> GD2 + H+ + UDP  (Golgi apparatus)
   Genes: B4GALNT1

64. MAR08186, EC 2.4.1.62
   GD2 + UDP-galactose -> GD1b + H+ + UDP  (Golgi apparatus)
   Genes: B3GALT4

65. MAR08189, EC 2.4.99.4
   CMP-N-acetylneuraminate + GD1b -> CMP + GT1b + H+  (Golgi apparatus)
   Genes: ST3GAL1 or ST3GAL4 or ST3GAL2

66. MAR08178, EC 2.4.99.-
   CMP-N-acetylneuraminate + GT1b -> CMP + GQ1balpha + H+  (Golgi apparatus)
   Genes: ST6GALNAC6

67. MAR08181, EC 2.4.99.-
   CMP-N-acetylneuraminate + GT1b -> CMP + GQ1b + H+  (Golgi apparatus)
   Genes: ST8SIA5
   Evidence: PMID 9199191 Closed in the default model.

68. MAR08226
   acetyl-CoA + GD3 -> 9-O-acetylated-GD3 + CoA  (Golgi apparatus)
   Genes: SLC33A1 Closed in the default model.

69. MAR08190, EC 2.4.1.92
   GM3 + UDP-N-acetyl-D-galactosamine -> GM2 + H+ + UDP  (Golgi apparatus)
   Genes: B4GALNT1 Closed in the default model.

70. MAR08185, EC 2.4.1.62
   GM2 + UDP-galactose -> GM1 + H+ + UDP  (Golgi apparatus)
   Genes: B3GALT4

71. MAR08188, EC 2.4.99.4
   CMP-N-acetylneuraminate + GM1 -> CMP + GD1a + H+  (Golgi apparatus)
   Genes: ST3GAL1 or ST3GAL4 or ST3GAL2

72. MAR08175, EC 2.4.99.-
   CMP-N-acetylneuraminate + GD1a -> CMP + GT1aalpha + H+  (Golgi apparatus)
   Genes: ST6GALNAC6

73. MAR08182, EC 2.4.99.-
   CMP-N-acetylneuraminate + GD1a -> CMP + GT1a + H+  (Golgi apparatus)
   Genes: ST8SIA5
   Evidence: PMID 9199191 Closed in the default model.

74. MAR08197
   beta-GalNAc-globoside + H+ + UDP -> globoside + UDP-N-acetyl-D-galactosamine  (lysosome) Closed in the default model.

75. MAR08201, EC 3.2.1.49
   alpha-GalNAc-globoside + H+ + UDP -> globoside + UDP-N-acetyl-D-galactosamine  (lysosome)
   Genes: NAGA Closed in the default model.

76. MAR00786, EC 3.2.1.23
   H2O + LacCer pool -> galactose + glucosylceramide pool  (lysosome)
   Genes: LCT and GLB1L and GLB1 and TMPPE Closed in the default model.

77. MAR08206, EC 2.8.2.11
   D-galactosyl-N-acylsphingosine + PAPS -> H+ + PAP + sulfatide galactocerebroside  (Golgi apparatus)
   Genes: GAL3ST1 Closed in the default model.

78. MAR08209
   H2O + sulfatide galactocerebroside -> D-galactosyl-N-acylsphingosine + H+ + sulfate  (lysosome)
   Genes: ARSA Closed in the default model.

79. MAR08210, EC 3.2.1.46
   D-galactosyl-N-acylsphingosine + H2O -> ceramide pool + galactose  (lysosome)
   Genes: GALC Closed in the default model.

80. MAR08211
   ceramide pool + H2O -> sphingosine + fatty acid pool  (lysosome)
   Genes: ASAH1

81. MAR08212, EC 2.8.2.11
   digalactosylceramide + PAPS -> digalactosylceramidesulfate + H+ + PAP  (Golgi apparatus)
   Genes: GAL3ST1 Closed in the default model.

82. MAR08217, EC 3.2.1.22
   digalactosylceramide + H2O -> D-galactosyl-N-acylsphingosine + galactose  (lysosome)
   Genes: GLA Closed in the default model.

83. MAR08224
   acetyl-CoA + GD3 -> 9-O-acetylated-GD3 + CoA  (cytosol)
   Genes: SLC33A1 Closed in the default model.

84. MAR08227
   acetyl-CoA + GT3 -> 9-O-acetylated-GT3 + CoA  (cytosol)
   Genes: SLC33A1 Closed in the default model.

85. MAR08233, EC 3.1.3.-
   H2O + sphinganine-1-phosphate -> Pi + sphinganine  (endoplasmic reticulum)
   Genes: SGPP1 Closed in the default model.

86. MAR08235, EC 3.1.3.-
   H2O + sphingosine-1-phosphate -> Pi + sphingosine  (endoplasmic reticulum)
   Genes: SGPP1 Closed in the default model.

87. MAR08238, EC 4.1.2.27
   H2O + sphingosine-1-phosphate -> ethanolamine-phosphate + H+ + palmitate  (endoplasmic reticulum)
   Genes: SGPL1 Closed in the default model.

88. MAR08248, EC 2.4.1.80
   ceramide pool + UDP-glucose -> glucosylceramide pool + H+ + UDP  (endoplasmic reticulum)
   Genes: UGCG Closed in the default model.

89. MAR00765, EC 2.4.1.-
   glucosylceramide pool + UDP-galactose -> H+ + LacCer pool + UDP  (endoplasmic reticulum)
   Genes: GLT8D1 or B4GALT7 or PIGV or PIGB or POMGNT1 or B4GALT1 or UGGT2 or GALNTL5 or GALNT7 or B4GALT2 or A4GNT or B4GALT6 or PIGZ or GLT8D2 or B4GALT4 or GCNT7 or STT3A or UGGT1 or B4GALNT3 or PIGM or OGT or GBGT1 or B3GNT7 or B4GALT5 or B4GALT3 or B3GALT2 or B3GALNT2 or POGLUT1 or STT3B or B4GALNT2 or MGAT5B or B3GNT2 or B3GALT1 or FUT9 or POFUT3 or QTGAL or B3GNT4 or B3GNT5 or B3GNT8 or B3GNT3 or FUT7 or B4GALNT4 or B3GALT5 or B3GLCT or ALG1L1P or FUT4 or POFUT4 or B3GNT6 or GLT6D1 or MGAT4D or B3GNT9 or ALG1L2
   Evidence: PMID 10856719

90. Beta-1, 4 N-Acetylgalactosaminyltransferase, EC 2.4.1.92
   UDP-N-acetyl-D-galactosamine + Galactosyl Glucosyl Ceramide -> GA2 + H+ + UDP  (Golgi apparatus)
   Genes: B4GALNT1
   Evidence: PMID 1601877, 8702839

91. Beta-Galactosidase, Lysosomal
   H2O + Ganglioside Gm1 -> galactose + GM2  (lysosome)
   Genes: CTSA or GALNS or GLB1 or GM2A or PSAP or NEU1 Closed in the default model.

92. Hexosaminidase A, Lysosomal
   GM2 + H2O -> GM3 + N-acetylgalactosamine  (lysosome)
   Genes: HEXB and GM2A and HEXA

93. Sialidase, Lysosomal (Neu1)
   GM3 + H2O -> N-acetylneuraminate + Galactosyl Glucosyl Ceramide  (lysosome)
   Genes: CTSA and GALNS and GLB1 and NEU1

94. Beta-Galactosidase, Lysosomal
   H2O + GA1 -> galactose + GA2  (lysosome)
   Genes: CTSA or GALNS or GLB1 or GM2A or PSAP or NEU1 Closed in the default model.

95. Hexosaminidase A;Lysosomal Or Hexosaminidase B;Lysosomal
   H2O + GA2 -> N-acetylgalactosamine + Galactosyl Glucosyl Ceramide  (lysosome)
   Genes: (HEXB and GM2A and HEXA) or (HEXB and GM2A) Closed in the default model.

96. Beta-Galactosidase, Lysosomal
   H2O + GD1b -> galactose + GD2  (lysosome)
   Genes: GLB1

97. Hexosaminidase A, Lysosomal
   H2O + GD2 -> N-acetylgalactosamine + GD3  (lysosome)
   Genes: HEXB and HEXA

98. Alpha-Galactosidase, Lysosomal
   globotriaosylceramide + H2O -> galactose + Galactosyl Glucosyl Ceramide  (lysosome)
   Genes: GLA and PSAP

99. Sialidase, Cytosol (Neu2)
   GD1a + H2O -> N-acetylneuraminate + Ganglioside Gm1  (cytosol)
   Genes: NEU2 Closed in the default model.

100. Sialidase, Cytosol (Neu2)
   H2O + Ganglioside Gm1 -> GA1 + N-acetylneuraminate  (cytosol)
   Genes: NEU2 Closed in the default model.

101. Sialidase, Cytosol (Neu2)
   GD1b + H2O -> N-acetylneuraminate + Ganglioside Gm1  (cytosol)
   Genes: NEU2 Closed in the default model.

102. Sialidase, Plasma Membrane (Neu3)
   GD1c + H2O -> N-acetylneuraminate + GM1b  (extracellular)

103. Sialidase, Plasma Membrane (Neu3)
   H2O + GM1b -> N-acetylneuraminate + GA1  (extracellular)
   Genes: NEU3

104. Sialidase, Plasma Membrane (Neu3)
   H2O + GD1a -> N-acetylneuraminate + Ganglioside Gm1  (extracellular)
   Genes: NEU3

105. Sialidase, Plasma Membrane (Neu3)
   GQ1b + H2O -> N-acetylneuraminate + GT1b  (extracellular)
   Genes: NEU3

106. Sialidase, Plasma Membrane (Neu3)
   H2O + GT1b -> N-acetylneuraminate + GD1b  (extracellular)
   Genes: NEU3

107. Sialidase, Plasma Membrane (Neu3)
   H2O + GD1b -> N-acetylneuraminate + Ganglioside Gm1  (extracellular)
   Genes: NEU3

108. Sialidase, Plasma Membrane (Neu3)
   H2O + GD2 -> GM2 + N-acetylneuraminate  (extracellular)
   Genes: NEU3

109. Hexosaminidase A, Plasma Membrane
   H2O + GM2 -> N-acetylgalactosamine + GM3  (extracellular)
   Genes: HEXB and GM2A and HEXA Closed in the default model.

110. Sialidase, Plasma Membrane (Neu3)
   H2O + GM3 -> N-acetylneuraminate + Galactosyl Glucosyl Ceramide  (extracellular)
   Genes: NEU3

111. Beta-Galactosidase, Plasma Membrane
   H2O + Galactosyl Glucosyl Ceramide -> galactose + glucosylceramide pool  (extracellular)
   Genes: GLB1

112. MAR00766, EC 3.2.1.23
   galactose + glucosylceramide pool -> H2O + LacCer pool  (extracellular)
   Genes: LCT or GLB1L or GLB1
   Evidence: PMID 12133002, 4475632, 5810070 Closed in the default model.

113. Beta-Glucosidase, Plasma Membrane (Gba2)
   glucosylceramide pool + H2O -> glucose + ceramide pool  (extracellular)
   Genes: GBA2 Closed in the default model.

114. Sphingomyelin Synthase 2
   PC-LD pool + ceramide pool -> SM pool + 1,2-diacylglycerol-LD-PC pool  (extracellular)
   Genes: SGMS2 Closed in the default model.

115. Alpha-N-Acetylneuraminate Alpha-2, 8-Sialyltransferase
   GM3 + CMP-N-acetylneuraminate -> CMP + H+ + GD3  (extracellular)
   Genes: ST8SIA4

116. Sialidase, Plasma Membrane (Neu3)
   H2O + GD3 -> N-acetylneuraminate + GM3  (extracellular)
   Genes: NEU3

117. MAR00735, EC 2.7.8.27
   ceramide pool + PC-LD pool -> SM pool + 1,2-diacylglycerol-LD-PC pool  (Golgi apparatus)
   Genes: SGMS2 or SGMS1
   Evidence: PMID 17449912, 14976195, 14685263, 4339164, 4817756

118. MAR08242, EC 3.1.4.12
   H2O + SM pool -> ceramide pool + H+ + phosphocholine  (Golgi apparatus)
   Genes: SMPD3

119. Sphingomyelin Synthase
   ceramide pool + PC-LD pool -> SM pool + 1,2-diacylglycerol-LD-PC pool  (nucleus)

120. Neutral Sphingomyelinase
   H2O + SM pool -> H+ + ceramide pool + phosphocholine  (nucleus)
   Genes: SMPD3